195.3313 (emmamglass/PATHGENN): Propanoate metabolism
Organism: Campylobacter coli
10 reactions and 10 genes.
The model file names no subsystems; reactions are grouped by the subsystem or pathway that their identifiers have in BiGG, VMH, KEGG or MetaCyc, so a group may be only a fragment of its pathway.
Gene identifiers with a prefix, such as ccq:N149_1213, appear to be sequence matches in KEGG and can belong to other species.

1. 1-Aminocyclopropane-1-Carboxylate Deaminase, EC 3.5.99.7, 4.1.99.4-
   1-Aminocyclopropane-1-carboxylate + H2O ⇌ 2-Oxobutyrate + NH3  (cytosol)
   Genes: ccq:N149_1213

2. 2-Hydroxybutyrate:NAD+ oxidoreductase, EC 1.1.1.27
   2-Hydroxybutyrate + NAD ⇌ NADH + H+ + 2-Oxobutyrate  (cytosol)
   Genes: ccoi:YSU_03175

3. ATP:propanoate adenyltransferase, EC 6.2.1.1, 6.2.1.17
   ATP + Propionate → Propionyladenylate + PPi  (cytosol)
   Genes: ccc:G157_07350 or ccq:N149_1481

4. Propionyladenylate:Coa Propionyltransferase, EC 6.2.1.1, 6.2.1.17
   CoA + Propionyladenylate ⇌ AMP + H+ + Propionyl-CoA  (cytosol)
   Genes: ccc:G157_07350 or ccq:N149_1481

5. Propanoyl-Coa:Oxaloacetate C-Propanoyltransferase, EC 2.3.3.5, 4.1.3.31
   Oxaloacetate + Propionyl-CoA + H2O → 2-Methylcitrate + CoA + H+  (cytosol)
   Genes: ccc:G157_07340

6. 2-Hydroxybutane-1,2,3-tricarboxylate hydro-lyase, EC 4.2.1.79
   2-Methylcitrate ⇌ H2O + cis-2-Methylaconitate  (cytosol)
   Genes: ccq:N149_0271

7. 2-Methylisocitrate Dehydratase, EC 4.2.1.99
   cis-2-Methylaconitate + H2O ⇌ Methylisocitrate  (cytosol)
   Genes: ccq:N149_0775

8. (2S,3R)-3-Hydroxybutane-1,2,3-tricarboxylate pyruvate-lyase, EC 4.1.3.30
   Methylisocitrate ⇌ Pyruvate + Succinate  (cytosol)
   Genes: ccol:BN865_01480c

9. PTAALT-RXN, EC 2.3.1.-, 2.3.1.222, 2.3.1.8
   Phosphate + Propionyl-CoA ⇌ Propionyl phosphate + CoA  (cytosol)
   Genes: ccq:N149_0643

10. ATP:propanoate phosphotransferase, EC 2.7.2.1, 2.7.2.15
   ATP + Propionate ⇌ ADP + Propionyl phosphate  (cytosol)
   Genes: ccc:G157_05390

Genes: ccc:G157_07340, ccq:N149_0775, ccq:N149_1213, ccq:N149_0643, ccoi:YSU_03175, ccc:G157_07350, ccq:N149_1481, ccol:BN865_01480c, ccq:N149_0271, ccc:G157_05390